Carbapenem biosynthesis - Novosphingobium sp. ES2-1
KEGG pathway novo00332
Organism: Novosphingobium sp. ES2-1 (Prokaryotes > Bacteria > Alphaproteobacteria > Novosphingobium)
The steps and any description are KEGG's general ones. This genome's genes are matched to them by orthology.
Only part of this genome's gene assignments is listed here.
Class: Metabolism > Biosynthesis of other secondary metabolites

Reactions
L-Glutamate => L-Glutamyl 5-phosphate. ATP + L-Glutamate <=> ADP + L-Glutamyl 5-phosphate (R00239, EC 2.7.2.11). Catalysed by glutamate 5-kinase: IM701_10965.
L-Glutamyl 5-phosphate => L-Glutamate 5-semialdehyde. L-Glutamate 5-semialdehyde + Orthophosphate + NADP+ <=> L-Glutamyl 5-phosphate + NADPH + H+ (R03313, EC 1.2.1.41). Catalysed by glutamate-5-semialdehyde dehydrogenase: IM701_14900.
